Parageobacillus_toebii_MAG_01_testmultiplegenomes (TheMEMOLab/SalmonMicrobialGenomeAtlas_SMGA): Cell wall biosynthesis
Organism: Parageobacillus toebii
35 reactions and 27 genes.

1. N-acetylmuramate 6-phosphate hydrolase, EC 4.2.1.126
   N-acetylmuramate 6-phosphate + H2O -> N-acetyl-D-glucosamine 6-phosphate(2-) + D-lactate  (cytosol)
   Genes: Parageobacillus_toebii_MAG_01__testmultiplegenomes.RAST.CDS.1742 or Parageobacillus_toebii_MAG_01__testmultiplegenomes.RAST.CDS.722

2. N-Acetyl-D-glucosamine(anhydrous)N-Acetylmuramyl-tripeptide amidase
   N-Acetyl-D-glucosamine(anhydrous)N-Acetylmuramyl-tripeptide + H2O -> L-alanine-D-glutamate-meso-2,6-diaminoheptanedioate + N-Acetyl-D-glucosamine(anhydrous)N-Acetylmuramic acid  (cytosol)
   Genes: Parageobacillus_toebii_MAG_01__testmultiplegenomes.RAST.CDS.323 or Parageobacillus_toebii_MAG_01__testmultiplegenomes.RAST.CDS.382

3. anhydrous-N-Acetylmuramyl-tripeptide amidase
   1,6-anhydrous-N-Acetylmuramyl-tripeptide + H2O -> L-alanine-D-glutamate-meso-2,6-diaminoheptanedioate + 1,6-anhydrous-N-Acetylmuramate  (cytosol)
   Genes: Parageobacillus_toebii_MAG_01__testmultiplegenomes.RAST.CDS.323 or Parageobacillus_toebii_MAG_01__testmultiplegenomes.RAST.CDS.382

4. anhydrous-N-Acetylmuramyl-tetrapeptide amidase
   1,6-anhydrous-N-Acetylmuramyl-tetrapeptide + H2O -> L-alanine-D-glutamate-meso-2,6-diaminoheptanedioate-D-alanine + 1,6-anhydrous-N-Acetylmuramate  (cytosol)
   Genes: Parageobacillus_toebii_MAG_01__testmultiplegenomes.RAST.CDS.382 or Parageobacillus_toebii_MAG_01__testmultiplegenomes.RAST.CDS.323

5. glucosamine-1-phosphate N-acetyltransferase, EC 2.3.1.157, 2.3.1.4
   Acetyl-CoA + D-Glucosamine 1-phosphate -> N-Acetyl-D-glucosamine 1-phosphate + CoA + H+  (cytosol)
   Genes: (Parageobacillus_toebii_MAG_01__testmultiplegenomes.RAST.CDS.680 or Parageobacillus_toebii_MAG_01__testmultiplegenomes.RAST.CDS.1421) and (Parageobacillus_toebii_MAG_01__testmultiplegenomes.RAST.CDS.680 or Parageobacillus_toebii_MAG_01__testmultiplegenomes.RAST.CDS.1421)

6. isoheptadecanoyl-UDP-glucosyltransferase (monoglucosyl)
   1,2-Diisoheptadecanoyl-sn-glycerol + UDPglucose <-> H+ + Monoglucosyl-1,2 diisoheptadecanoylglycerol + UDP  (cytosol)
   Genes: Parageobacillus_toebii_MAG_01__testmultiplegenomes.RAST.CDS.10

7. isoheptadecanoyl-UDP-glucosyltransferase (diglucosyl)
   Monoglucosyl-1,2 diisoheptadecanoylglycerol + UDPglucose <-> Diglucosyl-1,2 diisoheptadecanoylglycerol + H+ + UDP  (cytosol)
   Genes: Parageobacillus_toebii_MAG_01__testmultiplegenomes.RAST.CDS.10

8. isopentadecanoyl-UDP-glucosyltransferase (monoglucosyl)
   1,2-Diisopentadecanoyl-sn-glycerol + UDPglucose <-> H+ + Monoglucosyl-1,2 diisopentadecanoylglycerol + UDP  (cytosol)
   Genes: Parageobacillus_toebii_MAG_01__testmultiplegenomes.RAST.CDS.10

9. isopentadecanoyl-UDP-glucosyltransferase (diglucosyl)
   Monoglucosyl-1,2 diisopentadecanoylglycerol + UDPglucose <-> Diglucosyl-1,2 diisopentadecanoylglycerol + H+ + UDP  (cytosol)
   Genes: Parageobacillus_toebii_MAG_01__testmultiplegenomes.RAST.CDS.10

10. isotetradecanoyl-UDP-glucosyltransferase (monoglucosyl)
   1,2-Diisotetradecanoyl-sn-glycerol + UDPglucose <-> H+ + Monoglucosyl-1,2 diisotetradecanoylglycerol + UDP  (cytosol)
   Genes: Parageobacillus_toebii_MAG_01__testmultiplegenomes.RAST.CDS.10

11. isotetradecanoyl-UDP-glucosyltransferase (diglucosyl)
   Monoglucosyl-1,2 diisotetradecanoylglycerol + UDPglucose <-> Diglucosyl-1,2 diisotetradecanoylglycerol + H+ + UDP  (cytosol)
   Genes: Parageobacillus_toebii_MAG_01__testmultiplegenomes.RAST.CDS.10

12. isohexadecanoyl-UDP-glucosyltransferase (monoglucosyl)
   1,2-Diisohexadecanoyl-sn-glycerol + UDPglucose <-> H+ + Monoglucosyl-1,2 diisohexadecanoylglycerol + UDP  (cytosol)
   Genes: Parageobacillus_toebii_MAG_01__testmultiplegenomes.RAST.CDS.10

13. isohexadecanoyl-UDP-glucosyltransferase (diglucosyl)
   Monoglucosyl-1,2 diisohexadecanoylglycerol + UDPglucose <-> Diglucosyl-1,2 diisohexadecanoylglycerol + H+ + UDP  (cytosol)
   Genes: Parageobacillus_toebii_MAG_01__testmultiplegenomes.RAST.CDS.10

14. murein D,D-carboxypeptidase (murein5px4p) (periplasm)
   H2O + two disacharide linked murein units, pentapeptide crosslinked tetrapeptide (A2pm->D-ala) (middle of chain) <-> D-alanine + two disacharide linked murein units, tetrapeptide corsslinked tetrapeptide (A2pm->D-ala) (middle of chain)  (cytosol)
   Genes: Parageobacillus_toebii_MAG_01__testmultiplegenomes.RAST.CDS.1813 or Parageobacillus_toebii_MAG_01__testmultiplegenomes.RAST.CDS.502 or Parageobacillus_toebii_MAG_01__testmultiplegenomes.RAST.CDS.994 or Parageobacillus_toebii_MAG_01__testmultiplegenomes.RAST.CDS.2031 or Parageobacillus_toebii_MAG_01__testmultiplegenomes.RAST.CDS.1717

15. murein D,D-carboxypeptidase (murein5p4p) (periplasm)
   H2O + two linked disacharide pentapeptide and tetrapeptide murein units (uncrosslinked, middle of chain) <-> D-alanine + two linked disacharide tetrapeptide murein units (uncrosslinked, middle of chain)  (cytosol)
   Genes: Parageobacillus_toebii_MAG_01__testmultiplegenomes.RAST.CDS.502 or Parageobacillus_toebii_MAG_01__testmultiplegenomes.RAST.CDS.1813 or Parageobacillus_toebii_MAG_01__testmultiplegenomes.RAST.CDS.994 or Parageobacillus_toebii_MAG_01__testmultiplegenomes.RAST.CDS.2031 or Parageobacillus_toebii_MAG_01__testmultiplegenomes.RAST.CDS.1717

16. murein D,D-endopeptidase (murein4px4px4p) (periplasm)
   H2O + three disacharide linked murein units (tetrapeptide crosslinked tetrapeptide (A2pm->D-ala) & tetrapeptide corsslinked tetrapepti... <Preview truncated at 128 characters> <-> three disacharide linked murein units (tetrapeptide crosslinked tetrapeptide (A2pm->D-ala), one uncrosslinked tetrapaptide) (mid... <Preview truncated at 128 characters>  (cytosol)
   Genes: Parageobacillus_toebii_MAG_01__testmultiplegenomes.RAST.CDS.502 or Parageobacillus_toebii_MAG_01__testmultiplegenomes.RAST.CDS.1813 or Parageobacillus_toebii_MAG_01__testmultiplegenomes.RAST.CDS.994 or Parageobacillus_toebii_MAG_01__testmultiplegenomes.RAST.CDS.2031 or Parageobacillus_toebii_MAG_01__testmultiplegenomes.RAST.CDS.1717

17. Myristoyl-UDP-glucosyltransferase monoglucosyl
   1,2-Diacyl-sn-glycerol (ditetradecanoyl, n-C14:0) + UDPglucose <-> H+ + Monoglucosyl-1,2 dimyristoylglycerol + UDP  (cytosol)
   Genes: Parageobacillus_toebii_MAG_01__testmultiplegenomes.RAST.CDS.10

18. Myristoyl-UDP-glucosyltransferase diglucosyl
   Monoglucosyl-1,2 dimyristoylglycerol + UDPglucose <-> Diglucosyl-1,2 dimyristoylglycerol + H+ + UDP  (cytosol)
   Genes: Parageobacillus_toebii_MAG_01__testmultiplegenomes.RAST.CDS.10

19. phosphoglucosamine mutase, EC 5.4.2.10
   D-Glucosamine 1-phosphate <-> D-Glucosamine 6-phosphate  (cytosol)
   Genes: Parageobacillus_toebii_MAG_01__testmultiplegenomes.RAST.CDS.108 or Parageobacillus_toebii_MAG_01__testmultiplegenomes.RAST.CDS.671

20. Palmitoyl-UDP-glucosyltransferase monoglucosyl
   1,2-Diacyl-sn-glycerol (dihexadecanoyl, n-C16:0) + UDPglucose <-> H+ + Monoglucosyl-1,2 dipalmitoylglycerol + UDP  (cytosol)
   Genes: Parageobacillus_toebii_MAG_01__testmultiplegenomes.RAST.CDS.10

21. Palmitoyl-UDP-glucosyltransferase diglucosyl
   Monoglucosyl-1,2 dipalmitoylglycerol + UDPglucose <-> Diglucosyl-1,2 dipalmitoylglycerol + H+ + UDP  (cytosol)
   Genes: Parageobacillus_toebii_MAG_01__testmultiplegenomes.RAST.CDS.10

22. Stearoyl-UDP-glucosyltransferase monoglucosyl
   1,2-Diacyl-sn-glycerol (dioctadecanoyl, n-C18:0) + UDPglucose -> H+ + Monoglucosyl-1,2 distearoylglycerol + UDP  (cytosol)
   Genes: Parageobacillus_toebii_MAG_01__testmultiplegenomes.RAST.CDS.10

23. Stearoyl-UDP-glucosyltransferase diglucosyl
   Monoglucosyl-1,2 distearoylglycerol + UDPglucose -> Diglucosyl-1,2 distearoylglycerol + H+ + UDP  (cytosol)
   Genes: Parageobacillus_toebii_MAG_01__testmultiplegenomes.RAST.CDS.10

24. DTDP-4-Dehydrorhamnose 3, 5-Epimerase, EC 5.1.3.13
   dTDP-4-dehydro-6-deoxy-alpha-D-glucose(2-) -> dTDP-4-dehydro-6-deoxy-L-mannose(2-)  (cytosol)

25. UDP-N-acetylglucosamine-N-acetylmuramyl-(pentapeptide)pyrophosphoryl-undecaprenol N-acetylglucosamine transferase, EC 2.4.1.227
   Undecaprenyl-diphospho-N-acetylmuramoyl-L-alanyl-gamma-D-glutamyl-L-lysyl-D-alanyl-D-alanine + UDP-N-acetyl-alpha-D-glucosamine(2-) -> H+ + Undecaprenyl-diphospho-N-acetylmuramoyl-(N-acetylglucosamine)-L-alanyl-gamma-D-glutamyl-L-lysyl-D-alanyl-D-alanine + UDP  (cytosol)
   Genes: Parageobacillus_toebii_MAG_01__testmultiplegenomes.RAST.CDS.30 or Parageobacillus_toebii_MAG_01__testmultiplegenomes.RAST.CDS.297

26. UDP-N-acetylenolpyruvoylglucosamine reductase, EC 1.3.1.98
   H+ + NADPH + UDP-N-acetyl-3-O-(1-carboxyvinyl)-D-glucosamine -> NADP+ + UDP-N-acetylmuramate  (cytosol)
   Genes: Parageobacillus_toebii_MAG_01__testmultiplegenomes.RAST.CDS.616

27. UDP-N-acetylmuramoyl-L-alanine synthetase, EC 6.3.2.8
   L-alanine + ATP + UDP-N-acetylmuramate -> ADP + H+ + phosphate + UDP-N-acetylmuramoyl-L-alanine  (cytosol)
   Genes: Parageobacillus_toebii_MAG_01__testmultiplegenomes.RAST.CDS.2220 or Parageobacillus_toebii_MAG_01__testmultiplegenomes.RAST.CDS.29

28. UDP-N-acetylmuramoyl-L-alanyl-D-glutamate synthetase, EC 6.3.2.9
   ATP + D-Glutamate + UDP-N-acetylmuramoyl-L-alanine -> ADP + H+ + phosphate + UDP-N-acetylmuramoyl-L-alanyl-D-glutamate  (cytosol)
   Genes: Parageobacillus_toebii_MAG_01__testmultiplegenomes.RAST.CDS.1637

29. UDP-N-acetylmuramoyl-L-alanyl-D-glutamyl-meso-2,6-diaminopimelate synthetase, EC 6.3.2.13
   meso-2,6-Diaminoheptanedioate + ATP + UDP-N-acetylmuramoyl-L-alanyl-D-glutamate -> ADP + H+ + phosphate + UDP-N-acetylmuramoyl-L-alanyl-D-gamma-glutamyl-meso-2,6-diaminopimelate  (cytosol)
   Genes: Parageobacillus_toebii_MAG_01__testmultiplegenomes.RAST.CDS.501

30. UDP-N-acetylmuramoyl-L-alanyl-D-glutamyl-meso-2,6-diaminopimeloyl-D-alanyl-D-alanine synthetase, EC 6.3.2.10
   D-Alanyl-D-alanine + ATP + UDP-N-acetylmuramoyl-L-alanyl-D-gamma-glutamyl-meso-2,6-diaminopimelate -> ADP + H+ + phosphate + UDP-N-acetylmuramoyl-L-alanyl-D-glutamyl-meso-2,6-diaminopimeloyl-D-alanyl-D-alanine  (cytosol)

31. phospho-N-acetylmuramoyl-pentapeptide-transferase (meso-2,6-diaminopimelate), EC 2.7.8.13
   Undecaprenyl phosphate + UDP-N-acetylmuramoyl-L-alanyl-D-glutamyl-meso-2,6-diaminopimeloyl-D-alanyl-D-alanine -> Undecaprenyl-diphospho-N-acetylmuramoyl-L-alanyl-D-glutamyl-meso-2,6-diaminopimeloyl-D-alanyl-D-alanine + UMP  (cytosol)

32. UDP-N-acetylglucosamine-N-acetylmuramyl-(pentapeptide)pyrophosphoryl-undecaprenol N-acetylglucosamine transferase, EC 2.4.1.227
   UDP-N-acetyl-alpha-D-glucosamine(2-) + Undecaprenyl-diphospho-N-acetylmuramoyl-L-alanyl-D-glutamyl-meso-2,6-diaminopimeloyl-D-alanyl-D-alanine -> H+ + Undecaprenyl-diphospho-N-acetylmuramoyl-(N-acetylglucosamine)-L-ala-D-glu-meso-2,6-diaminopimeloyl-D-ala-D-ala + UDP  (cytosol)
   Genes: Parageobacillus_toebii_MAG_01__testmultiplegenomes.RAST.CDS.30 or Parageobacillus_toebii_MAG_01__testmultiplegenomes.RAST.CDS.297

33. Peptidoglycan subunit synthesis
   Peptidoglycan polymer (n-1 subunits) + H+ + Undecaprenyl-diphospho-N-acetylmuramoyl-(N-acetylglucosamine)-L-ala-D-glu-meso-2,6-diaminopimeloyl-D-ala-D-ala -> Peptidoglycan polymer (n subunits) + CO2 + Undecaprenyl diphosphate  (cytosol)
   Genes: Parageobacillus_toebii_MAG_01__testmultiplegenomes.RAST.CDS.479 or Parageobacillus_toebii_MAG_01__testmultiplegenomes.RAST.CDS.2028

34. undecaprenyl-diphosphatase
   H2O + Undecaprenyl diphosphate -> H+ + phosphate + Undecaprenyl phosphate  (cytosol)
   Genes: Parageobacillus_toebii_MAG_01__testmultiplegenomes.RAST.CDS.762 or Parageobacillus_toebii_MAG_01__testmultiplegenomes.RAST.CDS.605 or Parageobacillus_toebii_MAG_01__testmultiplegenomes.RAST.CDS.1988

35. URFGTT, EC 2.1.1.163, 2.1.1.201
   2-Octaprenyl-6-methoxy-1,4-benzoquinone + S-Adenosyl-L-methionine -> 2-Octaprenyl-3-methyl-6-methoxy-1,4-benzoquinone + S-Adenosyl-L-homocysteine + H+  (cytosol)
   Genes: Parageobacillus_toebii_MAG_01__testmultiplegenomes.RAST.CDS.2092

Genes: Parageobacillus_toebii_MAG_01__testmultiplegenomes.RAST.CDS.1742, Parageobacillus_toebii_MAG_01__testmultiplegenomes.RAST.CDS.722, Parageobacillus_toebii_MAG_01__testmultiplegenomes.RAST.CDS.323, Parageobacillus_toebii_MAG_01__testmultiplegenomes.RAST.CDS.382, Parageobacillus_toebii_MAG_01__testmultiplegenomes.RAST.CDS.680, Parageobacillus_toebii_MAG_01__testmultiplegenomes.RAST.CDS.1421, Parageobacillus_toebii_MAG_01__testmultiplegenomes.RAST.CDS.10, Parageobacillus_toebii_MAG_01__testmultiplegenomes.RAST.CDS.1813, Parageobacillus_toebii_MAG_01__testmultiplegenomes.RAST.CDS.502, Parageobacillus_toebii_MAG_01__testmultiplegenomes.RAST.CDS.994, Parageobacillus_toebii_MAG_01__testmultiplegenomes.RAST.CDS.2031, Parageobacillus_toebii_MAG_01__testmultiplegenomes.RAST.CDS.1717, Parageobacillus_toebii_MAG_01__testmultiplegenomes.RAST.CDS.479, Parageobacillus_toebii_MAG_01__testmultiplegenomes.RAST.CDS.2028, Parageobacillus_toebii_MAG_01__testmultiplegenomes.RAST.CDS.108, Parageobacillus_toebii_MAG_01__testmultiplegenomes.RAST.CDS.671, Parageobacillus_toebii_MAG_01__testmultiplegenomes.RAST.CDS.501, Parageobacillus_toebii_MAG_01__testmultiplegenomes.RAST.CDS.30, Parageobacillus_toebii_MAG_01__testmultiplegenomes.RAST.CDS.297, Parageobacillus_toebii_MAG_01__testmultiplegenomes.RAST.CDS.1637, Parageobacillus_toebii_MAG_01__testmultiplegenomes.RAST.CDS.2220, Parageobacillus_toebii_MAG_01__testmultiplegenomes.RAST.CDS.29, Parageobacillus_toebii_MAG_01__testmultiplegenomes.RAST.CDS.616, Parageobacillus_toebii_MAG_01__testmultiplegenomes.RAST.CDS.762, Parageobacillus_toebii_MAG_01__testmultiplegenomes.RAST.CDS.605, Parageobacillus_toebii_MAG_01__testmultiplegenomes.RAST.CDS.1988, Parageobacillus_toebii_MAG_01__testmultiplegenomes.RAST.CDS.2092